One subsystem of GCA_029023785.1 (dienerlab/2026_strain_course), a genome-scale metabolic model of an organism or community that the file does not name: 38 reactions and 7 genes.

- H2O + ATP => Phosphate + H+ + ADP in the cytosol. ATP phosphohydrolase (protein-secreting) (EC 7.2.2.1), encoded by CP118955_1_657 or CP118955_1_693 or CP118955_1_1695 or CP118955_1_1941 or CP118955_1_603. KEGG R00086; MetaNetX MNXR96131.
- H2O + UDP => Phosphate + 2 H+ + UMP in the cytosol. UDP phosphohydrolase (EC 3.6.1.6), encoded by CP118955_1_1695. KEGG R00155; MetaNetX MNXR101931.
- H2O + UMP => Phosphate + Uridine in the cytosol. Uridine 5'-monophosphate phosphohydrolase (EC 3.1.3.5), encoded by CP118955_1_1902. KEGG R00963; MetaNetX MNXR102032.
- H2O + UTP => Phosphate + H+ + UDP in the cytosol. UTP phosphohydrolase (EC 3.6.1.15), encoded by CP118955_1_1695. KEGG R00159; MetaNetX MNXR101933.
- H2O + AMP => Phosphate + Adenosine in the cytosol. Adenosine 5'-monophosphate phosphohydrolase (EC 3.1.3.5), encoded by CP118955_1_1902. KEGG R00183; MetaNetX MNXR102037.
- H2O + GDP => Phosphate + 2 H+ + GMP in the cytosol. GDP phosphohydrolase (EC 3.6.1.6), encoded by CP118955_1_1695. KEGG R00328; MetaNetX MNXR101928.
- H2O + GMP => Phosphate + Guanosine in the cytosol. Guanosine 5'-monophosphate phosphohydrolase (EC 3.1.3.5), encoded by CP118955_1_1902. KEGG R01227; MetaNetX MNXR100381.
- H2O + GTP => Phosphate + H+ + GDP in the cytosol. GTP phosphohydrolase (vesicle-releasing) (EC 3.6.1.15), encoded by CP118955_1_1695. KEGG R00335; MetaNetX MNXR102043.
- H2O + CMP => Phosphate + Cytidine in the cytosol. Cytidine-5'-monophosphate phosphohydrolase (EC 3.1.3.5), encoded by CP118955_1_1902. KEGG R00511; MetaNetX MNXR102034.
- ATP + NH3 + UTP => Phosphate + 2 H+ + ADP + CTP in the cytosol. UTP:ammonia ligase(ADP-forming) (EC 6.3.4.2), encoded by CP118955_1_1844. KEGG R00571; MetaNetX MNXR96944.
- H2O + CTP => Phosphate + H+ + CDP in the cytosol. CTP phosphohydrolase (EC 3.6.1.15), encoded by CP118955_1_1695. KEGG R00569; MetaNetX MNXR102045.
- H2O + CDP => Phosphate + 2 H+ + CMP in the cytosol. CDP phosphohydrolase (EC 3.6.1.6), encoded by CP118955_1_1695. KEGG R00514; MetaNetX MNXR96559.
- H2O + ATP + UTP + L-Glutamine => Phosphate + 2 H+ + ADP + L-Glutamate + CTP in the cytosol. UTP:L-glutamine amido-ligase (ADP-forming) (EC 6.3.4.2), encoded by CP118955_1_1844. KEGG R00573; MetaNetX MNXR96945.
- H2O + TPP => Phosphate + 2 H+ + Thiamine phosphate in the cytosol. Thiamin diphosphate phosphohydrolase (EC 3.6.1.15), encoded by CP118955_1_1695. KEGG R00615; MetaNetX MNXR104756.
- H2O + ITP => Phosphate + H+ + IDP in the cytosol. ITP phosphohydrolase (EC 3.6.1.15), encoded by CP118955_1_1695. KEGG R00719; MetaNetX MNXR100892.
- H2O + IDP => Phosphate + 2 H+ + IMP in the cytosol. IDP phosphohydrolase (EC 3.6.1.6), encoded by CP118955_1_1695. KEGG R00961; MetaNetX MNXR100807.
- H2O + IMP => Phosphate + Inosine in the cytosol. Inosine 5'-monophosphate phosphohydrolase (EC 3.1.3.5), encoded by CP118955_1_1902. KEGG R01126; MetaNetX MNXR102030.
- H2O + dAMP => Phosphate + Deoxyadenosine in the cytosol. 2'-Deoxyadenosine 5'-monophosphate phosphohydrolase (EC 3.1.3.5), encoded by CP118955_1_1902. KEGG R02088; MetaNetX MNXR102036.
- H2O + dUMP => Phosphate + Deoxyuridine in the cytosol. 2'-Deoxyuridine 5'-monophosphate phosphohydrolase (EC 3.1.3.5), encoded by CP118955_1_1902. KEGG R02102; MetaNetX MNXR102028.
- H2O + NTP => Phosphate + H+ + NDP in the cytosol. NTP phosphohydrolase (EC 3.6.1.15), encoded by CP118955_1_1695. KEGG R02319; MetaNetX MNXR107440.
- H2O + Nicotinamide ribonucleotide => Phosphate + N-Ribosylnicotinamide in the cytosol. Nicotinamide ribonucleotide phosphohydrolase (EC 3.1.3.5), encoded by CP118955_1_1902. KEGG R02323; MetaNetX MNXR101970.
- H2O + dUTP => Phosphate + H+ + dUDP in the cytosol. dUTP nucleotidohydrolase (EC 3.6.1.15), encoded by CP118955_1_1695. KEGG R02330; MetaNetX MNXR102047.
- H2O + XMP => Phosphate + Xanthosine in the cytosol. Xanthosine 5'-phosphate phosphohydrolase (EC 3.1.3.5), encoded by CP118955_1_1902. KEGG R02719; MetaNetX MNXR102029.
- H2O + Nicotinate ribonucleotide => Phosphate + Nicotinate D-ribonucleoside in the cytosol. Nicotinate D-ribonucleotide phosphohydrolase (EC 3.1.3.5), encoded by CP118955_1_1902. KEGG R03346; MetaNetX MNXR102027.
- H2O + 5'-Ribonucleotide => Phosphate + H+ + Ribonucleoside in the cytosol. 5'-ribonucleotide phosphohydrolase (EC 3.1.3.5), encoded by CP118955_1_1902. KEGG R07297; MetaNetX MNXR110972.
- H2O + dIMP => Phosphate + Deoxyinosine in the cytosol. 5'-nucleotidase (dIMP) (EC 3.1.3.5), encoded by CP118955_1_1902.
- H2O + dITP => Phosphate + H+ + dIDP in the cytosol. nucleoside-triphosphatase (dITP) (EC 3.6.1.15), encoded by CP118955_1_1695.
- H2O + XTP => Phosphate + H+ + XDP in the cytosol. nucleoside-triphosphatase (XTP) (EC 3.6.1.15), encoded by CP118955_1_1695. MetaNetX MNXR102041.
- H2O + dGTP => Phosphate + H+ + dGDP in the cytosol. nucleoside triphosphate phosphohydrolase (EC 3.6.1.15), encoded by CP118955_1_1695. MetaNetX MNXR102044.
- H2O + dGDP => Phosphate + 2 H+ + dGMP in the cytosol. NDPase (EC 3.6.1.6), encoded by CP118955_1_1695. MetaNetX MNXR101929.
- H2O + dGMP => Phosphate + Deoxyguanosine in the cytosol. 2'-Deoxyguanosine 5'-monophosphate phosphohydrolase (EC 3.1.3.5), encoded by CP118955_1_1902. KEGG R01968; MetaNetX MNXR102038.
- H2O + dATP => Phosphate + H+ + dADP in the cytosol. nucleoside triphosphate phosphohydrolase (EC 3.6.1.15), encoded by CP118955_1_1695. MetaNetX MNXR102042.
- H2O + dCTP => Phosphate + H+ + dCDP in the cytosol. nucleoside triphosphate phosphohydrolase (EC 3.6.1.15), encoded by CP118955_1_1695. MetaNetX MNXR102046.
- H2O + dCDP => Phosphate + 2 H+ + dCMP in the cytosol. dCDP nucleotidohydrolase (EC 3.6.1.6), encoded by CP118955_1_1695. KEGG R01667; MetaNetX MNXR101930.
- H2O + dCMP => Phosphate + Deoxycytidine in the cytosol. 2'-Deoxycytidine 5'-monophosphate phosphohydrolase (EC 3.1.3.5), encoded by CP118955_1_1902. KEGG R01664; MetaNetX MNXR102033.
- H2O + TTP => Phosphate + H+ + dTDP in the cytosol. NUCLEOSIDE-TRIPHOSPHATASE-RXN (EC 3.6.1.15), encoded by CP118955_1_1695.
- H2O + dTDP => Phosphate + 2 H+ + dTMP in the cytosol. dTDP phosphohydrolase (EC 3.6.1.6), encoded by CP118955_1_1695. KEGG R02092; MetaNetX MNXR97807.
- H2O + dTMP => Phosphate + Thymidine in the cytosol. Thymidylate 5'-phosphohydrolase (EC 3.1.3.5), encoded by CP118955_1_1902. KEGG R01569; MetaNetX MNXR102035.

Genes: CP118955_1_657, CP118955_1_693, CP118955_1_1695, CP118955_1_1941, CP118955_1_603, CP118955_1_1902, CP118955_1_1844

Subsystem: UTP and CTP dephosphorylation I